Purine catabolism in Bacteroides clarus YIT 12056
Subsystem of AGORA2 Bacteroides clarus YIT 12056, a genome-scale metabolic model of Bacteroides clarus YIT 12056, version 2.01. It holds 9 reactions and 8 genes.

1. 5aizc decarboxylase, EC 4.1.1.21
   5-amino-1-(5-phospho-D-ribosyl)imidazole-4-carboxylate + proton => 5-amino-1-(5-phospho-D-ribosyl)imidazole + Carbon dioxide  (cytosol)
   Genes: (g.3280.peg.1241 and unknown gene) or g.3280.peg.1241
   MetaNetX MNXR81638

2. 5-Nucleotidase (IMP), EC 3.1.3.5, 3.1.3.99
   Water + IMP => Inosine + hydrogenphosphate  (cytosol)
   Genes: g.3280.peg.1033 or g.3280.peg.1730 or g.3280.peg.2370
   Rhea 27721; KEGG R01126; MetaNetX MNXR102030

3. Purine-Nucleoside Phosphorylase (Inosine), EC 2.4.2.1, 2.4.2.15
   Inosine + hydrogenphosphate <=> Hypoxanthine + alpha-D-Ribose 1-phosphate  (cytosol)
   Genes: g.3280.peg.2305 or g.3280.peg.466
   Rhea 27649; KEGG R01863; MetaNetX MNXR103347

4. Purine-Nucleoside Phosphorylase (Deoxyinosine), EC 2.4.2.1, 2.4.2.4
   Deoxyinosine + hydrogenphosphate <=> 2-Deoxy-D-ribose 1-phosphate + Hypoxanthine  (cytosol)
   Genes: g.3280.peg.2305 or g.3280.peg.466
   Rhea 27753; KEGG R02748; MetaNetX MNXR103348

5. Purine-Nucleoside Phosphorylase (Deoxyadenosine), EC 2.4.2.1
   2-deoxyadenosine + hydrogenphosphate <=> 2-Deoxy-D-ribose 1-phosphate + Adenine  (cytosol)
   Genes: g.3280.peg.466 or g.3280.peg.2305
   Rhea 27745; KEGG R02557; MetaNetX MNXR103344

6. Purine-Nucleoside Phosphorylase (Deoxyguanosine), EC 2.4.2.1, 2.4.2.4
   Deoxyguanosine + hydrogenphosphate <=> 2-Deoxy-D-ribose 1-phosphate + Guanine  (cytosol)
   Genes: g.3280.peg.2305 or g.3280.peg.466
   Rhea 27741; KEGG R01969; MetaNetX MNXR103346

7. Purine-Nucleoside Phosphorylase (Guanosine), EC 2.4.2.1, 2.4.2.15
   Guanosine + hydrogenphosphate <=> Guanine + alpha-D-Ribose 1-phosphate  (cytosol)
   Genes: g.3280.peg.466 or g.3280.peg.2305
   Rhea 13236; KEGG R02147; MetaNetX MNXR103345

8. Ureidoglycine aminohydrolase, EC 3.5.3.26
   Water + Ureidoglycine <=> Ammonium + (-)-Ureidoglycolate  (cytosol)
   Genes: g.3280.peg.2218
   MetaNetX MNXR84385

9. xanthine phosphoribosyltransferase, EC 2.4.2.22, 2.4.2.8
   5-Phospho-alpha-D-ribose 1-diphosphate + Xanthine => Diphosphate + Xanthosine 5-phosphate  (cytosol)
   Genes: 762984.3.893.peg
   KEGG R02142; MetaNetX MNXR105243

Genes: g.3280.peg.1241, g.3280.peg.1033, g.3280.peg.1730, g.3280.peg.2370, g.3280.peg.466, g.3280.peg.2305, g.3280.peg.2218, 762984.3.893.peg